cholesterol degradation to androstenedione II (cholesterol dehydrogenase) in an organism or community that the file does not name
Subsystem of NM10 (wtscott31/megasphaera-mjr8396c-gem), a genome-scale metabolic model of an organism or community that the file does not name. It holds 41 reactions and 3 genes.

1. Succinyl-CoA:acetyl-CoA C-acyltransferase, EC 2.3.1.16, 2.3.1.9
   CoA + 3-Oxoadipyl-CoA -> Acetyl-CoA + Succinyl-CoA  (cytosol)
   Genes: APHY01000020_1_43 or APHY01000020_1_44

2. acetyl-CoA:propanoyl-CoA 2-C-acetyltransferase, EC 2.3.1.16, 2.3.1.9
   Acetyl-CoA + Propionyl-CoA <-> CoA + 2-Methylacetoacetyl-CoA  (cytosol)
   Genes: APHY01000020_1_43 or APHY01000020_1_44

3. butanoyl-CoA:acetyl-CoA C-butanoyltransferase, EC 2.3.1.16, 2.3.1.9
   Acetyl-CoA + Butyryl-CoA <-> CoA + 3-Oxohexanoyl-CoA  (cytosol)
   Genes: APHY01000020_1_43 or APHY01000020_1_44

4. (S)-Hydroxyhexanoyl-CoA:NAD+ oxidoreductase, EC 1.1.1.35
   NAD + (S)-Hydroxyhexanoyl-CoA <-> H+ + NADH + 3-Oxohexanoyl-CoA  (cytosol)
   Genes: APHY01000015_1_21

5. Octanoyl-CoA:acetyl-CoA C-acyltransferase, EC 2.3.1.16, 2.3.1.9
   Acetyl-CoA + Octanoyl-CoA <-> CoA + 3-Oxodecanoyl-CoA  (cytosol)
   Genes: APHY01000020_1_43 or APHY01000020_1_44

6. (S)-Hydroxydecanoyl-CoA:NAD+ oxidoreductase, EC 1.1.1.35
   NAD + (S)-Hydroxydecanoyl-CoA <-> H+ + NADH + 3-Oxodecanoyl-CoA  (cytosol)
   Genes: APHY01000015_1_21

7. myristoyl-CoA:acetylCoA C-myristoyltransferase, EC 2.3.1.16, 2.3.1.9
   Acetyl-CoA + Myristoyl-CoA <-> CoA + 3-Oxopalmitoyl-CoA  (cytosol)
   Genes: APHY01000020_1_43 or APHY01000020_1_44

8. (S)-3-Hydroxyhexadecanoyl-CoA:NAD+ oxidoreductase, EC 1.1.1.35
   NAD + (S)-3-Hydroxyhexadecanoyl-CoA <-> H+ + NADH + 3-Oxopalmitoyl-CoA  (cytosol)
   Genes: APHY01000015_1_21

9. Decanoyl-CoA:acetyl-CoA C-acyltransferase, EC 2.3.1.16, 2.3.1.9
   Acetyl-CoA + Decanoyl-CoA <-> CoA + 3-Oxododecanoyl-CoA  (cytosol)
   Genes: APHY01000020_1_43 or APHY01000020_1_44

10. (S)-3-Hydroxydodecanoyl-CoA:NAD+ oxidoreductase, EC 1.1.1.35
   NAD + (S)-3-Hydroxydodecanoyl-CoA <-> H+ + NADH + 3-Oxododecanoyl-CoA  (cytosol)
   Genes: APHY01000015_1_21

11. Hexanoyl-CoA:acetyl-CoA C-acyltransferase, EC 2.3.1.16, 2.3.1.9
   Acetyl-CoA + Hexanoyl-CoA <-> CoA + 3-Oxooctanoyl-CoA  (cytosol)
   Genes: APHY01000020_1_43 or APHY01000020_1_44

12. (S)-Hydroxyoctanoyl-CoA:NAD+ oxidoreductase, EC 1.1.1.35
   NAD + (S)-Hydroxyoctanoyl-CoA <-> H+ + NADH + 3-Oxooctanoyl-CoA  (cytosol)
   Genes: APHY01000015_1_21

13. rxn03796, EC 2.3.1.16, 2.3.1.9
   CoA + Benzoyl acetyl-CoA <-> H+ + Acetyl-CoA + Benzoyl-CoA  (cytosol)
   Genes: APHY01000020_1_43 or APHY01000020_1_44

14. Acyl-CoA:acetyl-CoA C-acyltransferase, EC 2.3.1.16, 2.3.1.9
   Acetyl-CoA + Acyl-CoA <-> CoA + 3-Oxoacyl-CoA  (cytosol)
   Genes: APHY01000020_1_43 or APHY01000020_1_44

15. (3S)-3-Hydroxyacyl-CoA:NAD+ oxidoreductase, EC 1.1.1.35
   NAD + (S)-3-Hydroxyacyl-CoA <-> H+ + NADH + 3-Oxoacyl-CoA  (cytosol)
   Genes: APHY01000015_1_21

16. Lauroyl-CoA:acetyl-CoA C-acyltransferase, EC 2.3.1.16, 2.3.1.9
   Acetyl-CoA + Lauroyl-CoA <-> CoA + 3-Oxotetradecanoyl-CoA  (cytosol)
   Genes: APHY01000020_1_43 or APHY01000020_1_44

17. (S)-3-Hydroxytetradecanoyl-CoA:NAD+ oxidoreductase, EC 1.1.1.35
   H+ + NADH + 3-Oxotetradecanoyl-CoA -> NAD + (S)-3-Hydroxytetradecanoyl-CoA  (cytosol)
   Genes: APHY01000015_1_21

18. rxn07681, EC 2.3.1.16, 2.3.1.9
   Acetyl-CoA + OPC6-CoA <-> CoA + 3-Oxo-OPC8-CoA  (cytosol)
   Genes: APHY01000020_1_43 or APHY01000020_1_44

19. rxn07680, EC 1.1.1.35
   NAD + 3-Hydroxy-OPC8-CoA <-> H+ + NADH + 3-Oxo-OPC8-CoA  (cytosol)
   Genes: APHY01000015_1_21

20. rxn07685, EC 2.3.1.16, 2.3.1.9
   Acetyl-CoA + OPC4-CoA <-> CoA + 3-Oxo-OPC6-CoA  (cytosol)
   Genes: APHY01000020_1_43 or APHY01000020_1_44

21. rxn07684, EC 1.1.1.35
   NAD + 3-Hydroxy-OPC6-CoA <-> H+ + NADH + 3-Oxo-OPC6-CoA  (cytosol)
   Genes: APHY01000015_1_21

22. rxn07689, EC 2.3.1.16, 2.3.1.9
   Acetyl-CoA + (+)-7-Isojasmonic acid CoA <-> CoA + 3-Oxo-OPC4-CoA  (cytosol)
   Genes: APHY01000020_1_43 or APHY01000020_1_44

23. rxn07688, EC 1.1.1.35
   NAD + 3-Hydroxy-OPC4-CoA <-> H+ + NADH + 3-Oxo-OPC4-CoA  (cytosol)
   Genes: APHY01000015_1_21

24. rxn07727, EC 2.3.1.16, 2.3.1.9
   Acetyl-CoA + (4Z,7Z,10Z,13Z,16Z,19Z)-Docosahexaenoyl-CoA <-> CoA + (6Z,9Z,12Z,15Z,18Z,21Z)-3-Oxotetracosahexa-6,9,12,15,18,21-enoyl-CoA  (cytosol)
   Genes: APHY01000020_1_43 or APHY01000020_1_44

25. rxn07743, EC 2.3.1.16, 2.3.1.9
   Acetyl-CoA + (4Z,7Z,10Z,13Z,16Z)-Docosapentaenoyl-CoA <-> CoA + (6Z,9Z,12Z,15Z,18Z)-3-Oxotetracosapenta-6,9,12,15,18-enoyl-CoA  (cytosol)
   Genes: APHY01000020_1_43 or APHY01000020_1_44

26. 7-methyl-3-oxo-6-octenoyl-CoA:acetyl-CoA C-acyltransferase, EC 2.3.1.16, 2.3.1.9
   CoA + 7-Methyl-3-oxo-6-octenoyl-CoA <-> Acetyl-CoA + 5-Methylhex-4-enoyl-CoA  (cytosol)
   Genes: APHY01000020_1_43 or APHY01000020_1_44

27. 3-methylcrotonyl-CoA:acetyl-CoA C-acyltransferase, EC 2.3.1.16, 2.3.1.9
   CoA + 5-Methyl-3-oxo-4-hexenoyl-CoA <-> H+ + Acetyl-CoA + Dimethylacryloyl-CoA  (cytosol)
   Genes: APHY01000020_1_43 or APHY01000020_1_44

28. (S)-3-Hydroxybutanoyl-CoA:NAD+ oxidoreductase, EC 1.1.1.35
   NAD + (S)-3-Hydroxybutyryl-CoA <-> H+ + NADH + Acetoacetyl-CoA  (cytosol)
   Genes: APHY01000015_1_21

29. 3alpha,7alpha,24-trihydroxy-5beta-cholestanoyl-CoA:NAD+ oxidoreductase, EC 1.1.1.35
   NAD + 3alpha,7alpha,24-Trihydroxy-5beta-cholestanoyl-CoA <-> H+ + NADH + 3alpha,7alpha-Dihydroxy-5beta-24-oxocholestanoyl-CoA  (cytosol)
   Genes: APHY01000015_1_21

30. acetyl-CoA C-acyltransferase, putative / 3-ketoacyl-CoA thiolase, putative, EC 2.3.1.16, 2.3.1.9
   CoA + 3alpha,7alpha-Dihydroxy-5beta-24-oxocholestanoyl-CoA -> Propionyl-CoA + Chenodeoxyglycocholoyl-CoA  (cytosol)
   Genes: APHY01000020_1_43 or APHY01000020_1_44

31. 3alpha,7alpha,12alpha-trihydroxy-5beta-cholanoyl-CoA:propanoyl-CoA C-acyltransferase, EC 2.3.1.176
   Propionyl-CoA + Choloyl-CoA <-> CoA + 3alpha,7alpha,12alpha-Trihydroxy-5beta-24-oxocholestanoyl-CoA  (cytosol)
   Genes: APHY01000020_1_43

32. 3alpha,7alpha,12alpha,24-tetrahydroxy-5beta-cholestanoyl-CoA:NAD+ oxidoreductase, EC 1.1.1.35
   NAD + 3alpha,7alpha,12alpha,24-Tetrahydroxy-5beta-cholestanoyl-CoA <-> H+ + NADH + 3alpha,7alpha,12alpha-Trihydroxy-5beta-24-oxocholestanoyl-CoA  (cytosol)
   Genes: APHY01000015_1_21

33. 3alpha,7alpha,12alpha,24-tetrahydroxy-5beta-cholestanoyl-CoA:NAD+ oxidoreductase, EC 1.1.1.35
   NAD + (24R,25R)-3alpha,7alpha,12alpha,24-Tetrahydroxy-5beta-cholestan-26- oyl-CoA <-> H+ + NADH + 3alpha,7alpha,12alpha-Trihydroxy-5beta-24-oxocholestanoyl-CoA  (cytosol)
   Genes: APHY01000015_1_21

34. 4,8,12-Trimethyltridecanoyl-CoA:propanoyl-CoA C2-4,8,12-trimethyltridecanoyltransferase, EC 2.3.1.176
   Propionyl-CoA + 4,8,12-Trimethyltridecanoyl-CoA <-> CoA + 3-Oxopristanoyl-CoA  (cytosol)
   Genes: APHY01000020_1_43

35. Propanoyl-CoA:acetyl-CoA C-acyltransferase, EC 2.3.1.176
   Propionyl-CoA + Chenodeoxycholoyl-CoA <-> CoA + 3alpha,7alpha-Dihydroxy-5beta-24-oxocholestanoyl-CoA  (cytosol)
   Genes: APHY01000020_1_43

36. (3S)-3-Hydroxyacyl-CoA:NAD+ oxidoreductase, EC 1.1.1.35
   NAD + (Hydroxymethylphenyl)succinyl-CoA <-> H+ + NADH + Benzoylsuccinyl-CoA  (cytosol)
   Genes: APHY01000015_1_21

37. (S)-3-hydroxyacyl-CoA:NAD+ oxidoreductase, EC 1.1.1.35
   H+ + NADH + 3-Oxoadipyl-CoA -> NAD + (3S)-3-Hydroxyadipyl-CoA  (cytosol)
   Genes: APHY01000015_1_21

38. 3-hydroxy-5-methylhex-4-enoyl-CoA:NAD+ oxidoreductase, EC 1.1.1.35
   NAD + 3-Hydroxy-5-methylhex-4-enoyl-CoA <-> H+ + NADH + 5-Methyl-3-oxo-4-hexenoyl-CoA  (cytosol)
   Genes: APHY01000015_1_21

39. 3-hydroxyacyl-CoA dehydrogenase (3-oxooctadecanoyl-CoA), EC 1.1.1.35
   NAD + (S)-3-Hydroxyoctadecanoyl-CoA -> H+ + NADH + 3-Oxostearoyl-CoA  (cytosol)
   Genes: APHY01000015_1_21

40. 3-ketoacyl-CoA thiolase, EC 2.3.1.16, 2.3.1.9
   CoA + 3-Oxostearoyl-CoA -> H+ + Acetyl-CoA + Palmitoyl-CoA  (cytosol)
   Genes: APHY01000020_1_43 or APHY01000020_1_44

41. 3-Hydroxy-2-methylpropanoate:NAD+ oxidoreductase, EC 1.1.1.35
   NAD + (2R)-3-hydroxy-2-methylpropanoate <-> H+ + NADH + (2S)-2-methyl-3-oxopropanoate  (cytosol)
   Genes: APHY01000015_1_21

Genes: APHY01000020_1_43, APHY01000020_1_44, APHY01000015_1_21